Galactose metabolism in Bifidobacterium animalis subsp lactis BLC1
Subsystem of AGORA2 Bifidobacterium animalis subsp lactis BLC1, a genome-scale metabolic model of Bifidobacterium animalis subsp lactis BLC1, version 2.01. It holds 10 reactions and 21 genes.

1. 2-dehydro-3-deoxy-6-phosphogalactonate aldolase, EC 4.1.2.21
   2-Dehydro-3-deoxy-D-galactonate 6-phosphate <-> Glyceraldehyde 3-phosphate + Pyruvate  (cytosol)
   Genes: BLC1_RS02490

2. Tagatose-bisphosphate aldolase, EC 4.1.2.40
   D-Tagatose 1,6-biphosphate <-> Dihydroxyacetone phosphate + Glyceraldehyde 3-phosphate  (cytosol)

3. galactose-6-phosphate isomerase, EC 5.3.1.26
   6-Phospho-D-galactose <-> D-Tagatose 6-phosphate  (cytosol)
   Genes: BLC1_RS00335 or WP_004219339.1

4. 3-Ketolactose galactohydrolase
   3-Ketolactose + H2O <-> 3-Keto-beta-D-galactose + beta D-glucose  (cytosol)
   Genes: BLC1_RS07490 or BLC1_RS02410 or WP_004268361.1 or BLC1_RS02375 or WP_004268776.1 or BLC1_RS00260 or BLC1_RS07505 or WP_004219316.1 or WP_004268767.1 or WP_004268781.1 or BLC1_RS01335

5. b-galactosidase, EC 3.2.1.23
   H2O + Lactose -> D-Galactose + D-glucose  (cytosol)
   Genes: (BLC1_RS07490 or WP_004219316.1 or BLC1_RS07505 or BLC1_RS00260 or WP_004268776.1 or BLC1_RS02375 or WP_004268361.1 or BLC1_RS02410 or BLC1_RS01335 or WP_004268781.1 or WP_004268767.1) or (BLC1_RS07490 or BLC1_RS01335 or WP_004268781.1 or WP_004268767.1 or BLC1_RS07505 or BLC1_RS00260 or WP_004219316.1 or WP_004268776.1 or BLC1_RS02375 or WP_004268361.1 or BLC1_RS02410)

6. Galactokinase, EC 2.7.1.6
   ATP + D-Galactose -> ADP + D-galactopyranose 1-phosphate + H+  (cytosol)
   Genes: BLC1_RS06695 or WP_004218283.1

7. Galactose-1-Phosphate Uridylyltransferase, EC 2.7.7.10, 2.7.7.64
   D-galactopyranose 1-phosphate + H+ + UTP <-> Diphosphate + UDP-D-galactose(2-)  (cytosol)
   Genes: BLC1_RS06700 or WP_004218284.1

8. UDPglucose 4-Epimerase, EC 5.1.3.2
   UDPglucose <-> UDP-D-galactose(2-)  (cytosol)
   Genes: BLC1_RS02290

9. UDPglucose-Hexose-1-Phosphate Uridylyltransferase, EC 2.7.7.12
   D-galactopyranose 1-phosphate + UDPglucose <-> D-Glucose 1-phosphate + UDP-D-galactose(2-)  (cytosol)

10. UTP-Glucose-1-Phosphate Uridylyltransferase, EC 2.7.7.9
   D-Glucose 1-phosphate + H+ + UTP <-> Diphosphate + UDPglucose  (cytosol)
   Genes: BLC1_RS03990 or WP_004217969.1